C_difficile_630 (cumbof/muODE): D-glucosaminate degradation
Organism: an organism or community that the file does not name
3 reactions and 4 genes.

- 2-Dehydro-3-deoxy-D-galactonate 6-phosphate <=> Pyruvate + Glyceraldehyde3-phosphate in the cytosol. 2-dehydro-3-deoxy-D-galactonate-6-phosphate D-glyceraldehyde-3-phosphate-lyase (pyruvate-forming) (EC 4.1.2.55, 4.1.2.14), encoded by NC_009089_1_3777.
- 2-Keto-3-deoxy-6-phosphogluconate <=> Pyruvate + Glyceraldehyde3-phosphate in the cytosol. 2-dehydro-3-deoxy-D-gluconate-6-phosphate D-glyceraldehyde-3-phosphate-lyase (EC 4.1.2.55, 4.1.2.14), encoded by NC_009089_1_3777.
- (2R)-2-hydroxy-4-oxopentanedioate <=> Pyruvate + Glyoxalate in the cytosol. D-4-Hydroxy-2-oxoglutarate glyoxylate-lyase (EC 4.1.1.112), encoded by NC_009089_1_24 or NC_009089_1_3114 or NC_009089_1_3777 or NC_009089_1_855.

Genes: NC_009089_1_3777, NC_009089_1_24, NC_009089_1_3114, NC_009089_1_855